Steroid metabolism in Acinetobacter calcoaceticus TG19585
Subsystem of AGORA2 Acinetobacter calcoaceticus TG19585, a genome-scale metabolic model of Acinetobacter calcoaceticus TG19585, version 2.01. It holds 4 reactions and 12 genes.

1. 5alpha-cholestan-3-one:NADP+ delta7-oxidoreductase (ACDOR)
   5alpha-Cholestan-3-one + NADP+ <=> 4-Cholesten-3-one + H+ + NADPH  (cytosol)
   Genes: WP_017389064.1

2. Cholesterol:oxygen oxidoreductase (CHOR)
   cholesterol + O2 <=> 4-Cholesten-3-one + Hydrogen peroxide  (cytosol)
   Genes: WP_017389125.1

3. 3alpha,7alpha,24-trihydroxy-5beta-cholestanoyl-CoA oxidoreductase (NAD) (CE5166OR)
   25(S)-trihydroxycoprostanoyl-CoA + NAD+ <=> 3a,7a-Dihydroxy-5b-24-oxocholestanoyl-CoA + H+ + NADH  (cytosol)
   Genes: B789_RS0107620 or WP_017389357.1 or B789_RS0118020 or B789_RS0103910 or WP_017389306.1 or WP_017389162.1 or B789_RS0114025 or WP_017389834.1 or B789_RS0114375

4. ergosterol:NADP+ D24(241)-oxidoreductase (ERGTLOR)
   Ergosterol + NADP+ <=> Ergosta-5,7,22,24,(28)-tetraen-3beta-ol + H+ + NADPH  (cytosol)
   Genes: DY143_RS11305